Transport in an organism or community that the file does not name (part 50 of 101)
Subsystem of modelKMX_PHO (edkerk/pcSecYeastSpecies), a genome-scale metabolic model of an organism or community that the file does not name. It holds 21476 reactions and 269 genes.
The model file names no subsystems; reactions are grouped by the subsystem or pathway that their identifiers have in BiGG, VMH, KEGG or MetaCyc, so a group may be only a fragment of its pathway.

- H2O [cytoplasm] + GTP [cytoplasm] + KLMA 20690 GPI G6 OG M1 M8 GNG G4 GOG G2 mature[Golgi] [Golgi] → H+ [cytoplasm] + phosphate [cytoplasm] + GDP [cytoplasm] + KLMA_20690_folding [cell envelope]. KLMA 20690 GPI G6 OG M1 M8 GNG G4 GOG G2 mature LDSV Arf1p Sec3p Sec5p Sec6p Sec8p Sec10p Sec15p Exo70p Exo84p Sec4p Chc1p Clc1p, no gene assigned.
- KLMA_20690_folding [cell envelope] → r 1353 3 complex [cytoplasm]. r_1353_3_complex_formation, no gene assigned.
- H2O [cytoplasm] + KLMA 20691 translocate 3 [cytoplasm] → KLMA_20691 [endoplasmic reticulum] + KLMA_20691_sp [endoplasmic reticulum]. KLMA_20691 Signal peptidase, no gene assigned.
- 2 Glucose(3)Mannose(9)GlucoseNAc(2)-PP-dolichol [endoplasmic reticulum] + KLMA_20691 [endoplasmic reticulum] → 2 dolichyl phosphate[endoplasmic reticulum] + KLMA_20691_G3M9 [endoplasmic reticulum]. KLMA_20691_ERNG_NG_OSTC_complex ER N-glycosylation, no gene assigned.
- KLMA_20691_sp [endoplasmic reticulum] → KLMA 20691 sp [cytoplasm]. KLMA_20691_export sp to cytosol, no gene assigned.
- 8 Ubiquitin for Transfer [cytoplasm] + KLMA_20691_M9_misf_G5 [endoplasmic reticulum] → 8 Ubiquitin [cytoplasm] + KLMA 20691 M9 misf G6 [cytoplasm]. KLMA 20691 M9 ERADM sec Sbh1p Sss1p Ssh1p Cdc48p Ubx2p Ufd1p Npl4p complex, no gene assigned.
- KLMA 20691 M9 misf G6 [cytoplasm] → 4 N-acetyl-alpha-D-glucosamine 1-phosphate [cytoplasm] + 14 D-mannose [endoplasmic reticulum] + KLMA 20691 misfolding [cytoplasm]. KLMA 20691 M9 ERAD sec Dsk2p Rad23p Png1p Uba1p complex, no gene assigned.
- 2 H2O [cytoplasm] + 2 GTP [cytoplasm] + KLMA 20691 M8 GNG G4 mature[Golgi] [Golgi] → 2 H+ [cytoplasm] + 2 phosphate [cytoplasm] + 2 GDP [cytoplasm] + KLMA 20691 M8 GNG G4 mature COPI G1 [cytoplasm]. KLMA 20691 M8 GNG G4 mature GLER COPI formation Arf1p Gea1p Gea2p Rer1p Erd2p Cop1p Sec26p Sec27p Sec21p Ret2p Sec28p Ret3p, no gene assigned.
- KLMA 20691 M8 GNG G4 mature COPI G1 [cytoplasm] → KLMA_20691_mature [endoplasmic reticulum]. KLMA 20691 M8 GNG G4 mature GLER COPI uncoating and fission Rer1p Ret2p Cop1p Sec27p Sec21p Bet1p, no gene assigned.
- 11 ATP [cytoplasm] + 11 H2O [cytoplasm] + KLMA 20722 translocate 3 [cytoplasm] → 11 H+ [cytoplasm] + 11 ADP [cytoplasm] + 11 phosphate [cytoplasm] + KLMA_20722 [endoplasmic reticulum]. KLMA_20722_Post_translation_PSTA_sec_BIP_NEFS_complex, no gene assigned.
- 8 Ubiquitin for Transfer [cytoplasm] + KLMA_20722_misf_G5 [endoplasmic reticulum] → 8 Ubiquitin [cytoplasm] + KLMA 20722 misf G6 [cytoplasm]. KLMA_20722_ERADM_sec_Sbh1p_Sss1p_Ssh1p_Cdc48p_Ubx2p_Ufd1p_Npl4p_complex, no gene assigned.
- 2 H2O [cytoplasm] + 2 GTP [cytoplasm] + KLMA 20722 mature[Golgi] [Golgi] → 2 H+ [cytoplasm] + 2 phosphate [cytoplasm] + 2 GDP [cytoplasm] + KLMA 20722 mature COPI G1 [cytoplasm]. KLMA 20722 mature GLER COPI formation Arf1p Gea1p Gea2p Rer1p Erd2p Cop1p Sec26p Sec27p Sec21p Ret2p Sec28p Ret3p, no gene assigned.
- KLMA 20722 mature COPI G1 [cytoplasm] → KLMA_20722_mature [endoplasmic reticulum]. KLMA 20722 mature GLER COPI uncoating and fission Rer1p Ret2p Cop1p Sec27p Sec21p Bet1p, no gene assigned.
- H2O [cytoplasm] + KLMA 20731 translocate 3 [cytoplasm] → KLMA_20731 [endoplasmic reticulum] + KLMA_20731_sp [endoplasmic reticulum]. KLMA_20731 Signal peptidase, no gene assigned.
- dolichyl D-mannosyl phosphate [endoplasmic reticulum] + KLMA_20731 [endoplasmic reticulum] → dolichyl phosphate[endoplasmic reticulum] + KLMA_20731_OG_M1 [endoplasmic reticulum]. KLMA_20731_OG_EROG_Pmt2p_Pmt5p_Pmt1p_Pmt6p_Pmt4p_Pmt3p_complex ER O-glycosylation, no gene assigned.
- KLMA_20731_sp [endoplasmic reticulum] → KLMA 20731 sp [cytoplasm]. KLMA_20731_export sp to cytosol, no gene assigned.
- 8 Ubiquitin for Transfer [cytoplasm] + KLMA_20731_OG_M1_misf_G5 [endoplasmic reticulum] → 8 Ubiquitin [cytoplasm] + KLMA 20731 OG M1 misf G6 [cytoplasm]. KLMA_20731_OG_M1_Survaliancecplx formation of misfoled protein_Yos9p_Hrd1p_Hrd3p, no gene assigned.
- KLMA 20731 OG M1 misf G6 [cytoplasm] → D-mannose [endoplasmic reticulum] + KLMA 20731 misfolding [cytoplasm]. KLMA 20731 OG M1 ERAD sec Dsk2p Rad23p Png1p Uba1p complex, no gene assigned.
- H2O [cytoplasm] + GTP [cytoplasm] + KLMA 20731 OG M1 GOG G2 mature[Golgi] [Golgi] → H+ [cytoplasm] + phosphate [cytoplasm] + GDP [cytoplasm] + KLMA_20731_folding [cell envelope]. KLMA 20731 OG M1 GOG G2 mature LDSV Arf1p Sec3p Sec5p Sec6p Sec8p Sec10p Sec15p Exo70p Exo84p Sec4p Chc1p Clc1p, no gene assigned.
- KLMA_20731_folding [cell envelope] → r 1223 17 complex [cytoplasm]. r_1223_17_complex_formation, no gene assigned.
- KLMA_20731_folding [cell envelope] → r 1225 17 complex [cytoplasm]. r_1225_17_complex_formation, no gene assigned.
- KLMA_20731_folding [cell envelope] → r 1227 16 complex [cytoplasm]. r_1227_16_complex_formation, no gene assigned.
- KLMA_20731_folding [cell envelope] → r 1229 16 complex [cytoplasm]. r_1229_16_complex_formation, no gene assigned.
- KLMA_20731_folding [cell envelope] → r 1231 16 complex [cytoplasm]. r_1231_16_complex_formation, no gene assigned.
- KLMA_20731_folding [cell envelope] → r 1280 16 complex [cytoplasm]. r_1280_16_complex_formation, no gene assigned.
- KLMA_20731_folding [cell envelope] → r 1287 16 complex [cytoplasm]. r_1287_16_complex_formation, no gene assigned.
- KLMA_20731_folding [cell envelope] → r 1290 16 complex [cytoplasm]. r_1290_16_complex_formation, no gene assigned.
- KLMA_20731_folding [cell envelope] → r 1300 15 complex [cytoplasm]. r_1300_15_complex_formation, no gene assigned.
- KLMA_20731_folding [cell envelope] → r 1302 16 complex [cytoplasm]. r_1302_16_complex_formation, no gene assigned.
- 13 ATP [cytoplasm] + 13 H2O [cytoplasm] + KLMA 20751 translocate 3 [cytoplasm] → 13 H+ [cytoplasm] + 13 ADP [cytoplasm] + 13 phosphate [cytoplasm] + KLMA_20751 [endoplasmic reticulum]. KLMA_20751_Post_translation_PSTA_sec_BIP_NEFS_complex, no gene assigned.
- 6 Glucose(3)Mannose(9)GlucoseNAc(2)-PP-dolichol [endoplasmic reticulum] + KLMA_20751 [endoplasmic reticulum] → 6 dolichyl phosphate[endoplasmic reticulum] + KLMA_20751_G3M9 [endoplasmic reticulum]. KLMA_20751_ERNG_NG_OSTC_complex ER N-glycosylation, no gene assigned.
- 8 Ubiquitin for Transfer [cytoplasm] + KLMA_20751_M9_misf_G5 [endoplasmic reticulum] → 8 Ubiquitin [cytoplasm] + KLMA 20751 M9 misf G6 [cytoplasm]. KLMA_20751_M9_Survaliancecplx formation of misfoled protein_Yos9p_Hrd1p_Hrd3p, no gene assigned.
- KLMA 20751 M9 misf G6 [cytoplasm] → 12 N-acetyl-alpha-D-glucosamine 1-phosphate [cytoplasm] + 42 D-mannose [endoplasmic reticulum] + KLMA 20751 misfolding [cytoplasm]. KLMA 20751 M9 ERAD sec Dsk2p Rad23p Png1p Uba1p complex, no gene assigned.
- KLMA 20751 M8 GNG G4 mature[Golgi] [Golgi] → KLMA_20751_folding [mitochondrial membrane]. KLMA 20751 M8 GNG G4 mature transportFromGolgiToOthercompartment, no gene assigned.
- KLMA_20751_folding [mitochondrial membrane] → r 0373 1 complex [cytoplasm]. r_0373_1_complex_formation, no gene assigned.
- KLMA_20751_folding [mitochondrial membrane] → r 0374 1 complex [cytoplasm]. r_0374_1_complex_formation, no gene assigned.
- H2O [cytoplasm] + KLMA 20766 translocate 3 [cytoplasm] → KLMA_20766 [endoplasmic reticulum] + KLMA_20766_sp [endoplasmic reticulum]. KLMA_20766 Signal peptidase, no gene assigned.
- 3 Glucose(3)Mannose(9)GlucoseNAc(2)-PP-dolichol [endoplasmic reticulum] + KLMA_20766 [endoplasmic reticulum] → 3 dolichyl phosphate[endoplasmic reticulum] + KLMA_20766_G3M9 [endoplasmic reticulum]. KLMA_20766_ERNG_NG_OSTC_complex ER N-glycosylation, no gene assigned.
- KLMA_20766_sp [endoplasmic reticulum] → KLMA 20766 sp [cytoplasm]. KLMA_20766_export sp to cytosol, no gene assigned.
- 8 Ubiquitin for Transfer [cytoplasm] + KLMA_20766_M9_misf_G5 [endoplasmic reticulum] → 8 Ubiquitin [cytoplasm] + KLMA 20766 M9 misf G6 [cytoplasm]. KLMA_20766_M9_Survaliancecplx formation of misfoled protein_Yos9p_Hrd1p_Hrd3p, no gene assigned.
- KLMA 20766 M9 misf G6 [cytoplasm] → 6 N-acetyl-alpha-D-glucosamine 1-phosphate [cytoplasm] + 21 D-mannose [endoplasmic reticulum] + KLMA 20766 misfolding [cytoplasm]. KLMA 20766 M9 ERAD sec Dsk2p Rad23p Png1p Uba1p complex, no gene assigned.
- H2O [cytoplasm] + GTP [cytoplasm] + KLMA 20766 M8 GNG G4 mature[Golgi] [Golgi] → H+ [cytoplasm] + phosphate [cytoplasm] + GDP [cytoplasm] + KLMA_20766_folding [cell envelope]. KLMA 20766 M8 GNG G4 mature LDSV Arf1p Sec3p Sec5p Sec6p Sec8p Sec10p Sec15p Exo70p Exo84p Sec4p Chc1p Clc1p, no gene assigned.
- KLMA_20766_folding [cell envelope] → r 1352 1 fwd complex [cytoplasm]. r_1352_1_fwd_complex_formation, no gene assigned.
- KLMA_20766_folding [cell envelope] → r 1352 1 rvs complex [cytoplasm]. r_1352_1_rvs_complex_formation, no gene assigned.
- KLMA_20766_folding [cell envelope] → r 1563 6 fwd complex [cytoplasm]. r_1563_6_fwd_complex_formation, no gene assigned.
- KLMA_20766_folding [cell envelope] → r 1563 6 rvs complex [cytoplasm]. r_1563_6_rvs_complex_formation, no gene assigned.
- KLMA 20774 peptide [cytoplasm] → KLMA 20774 peptide [peroxisome]. Importing KLMA_20774 into p, no gene assigned.
- KLMA 20774 subunit [peroxisome] → KLMA 20774 subunit [cytoplasm]. export KLMA_20774 subunit from p, no gene assigned.
- H2O [cytoplasm] + KLMA 20779 translocate 3 [cytoplasm] → KLMA_20779 [endoplasmic reticulum] + KLMA_20779_sp [endoplasmic reticulum]. KLMA_20779 Signal peptidase, no gene assigned.
- 2 dolichyl D-mannosyl phosphate [endoplasmic reticulum] + KLMA_20779 [endoplasmic reticulum] → 2 dolichyl phosphate[endoplasmic reticulum] + KLMA_20779_OG_M1 [endoplasmic reticulum]. KLMA_20779_OG_EROG_Pmt2p_Pmt5p_Pmt1p_Pmt6p_Pmt4p_Pmt3p_complex ER O-glycosylation, no gene assigned.
- 2 Glucose(3)Mannose(9)GlucoseNAc(2)-PP-dolichol [endoplasmic reticulum] + KLMA_20779_OG_M1 [endoplasmic reticulum] → 2 dolichyl phosphate[endoplasmic reticulum] + KLMA_20779_OG_M1_G3M9 [endoplasmic reticulum]. KLMA_20779_OG_M1_ERNG_NG_OSTC_complex ER N-glycosylation, no gene assigned.
- KLMA_20779_sp [endoplasmic reticulum] → KLMA 20779 sp [cytoplasm]. KLMA_20779_export sp to cytosol, no gene assigned.
- 8 Ubiquitin for Transfer [cytoplasm] + KLMA_20779_OG_M1_M9_misf_G5 [endoplasmic reticulum] → 8 Ubiquitin [cytoplasm] + KLMA 20779 OG M1 M9 misf G6 [cytoplasm]. KLMA_20779_OG_M1_M9_Survaliancecplx formation of misfoled protein_Yos9p_Hrd1p_Hrd3p, no gene assigned.
- KLMA 20779 OG M1 M9 misf G6 [cytoplasm] → 4 N-acetyl-alpha-D-glucosamine 1-phosphate [cytoplasm] + 16 D-mannose [endoplasmic reticulum] + KLMA 20779 misfolding [cytoplasm]. KLMA 20779 OG M1 M9 ERAD sec Dsk2p Rad23p Png1p Uba1p complex, no gene assigned.
- KLMA 20779 OG M1 M8 GNG G4 GOG G2 mature[Golgi] [Golgi] → KLMA 20779 folding [cytoplasm]. KLMA 20779 OG M1 M8 GNG G4 GOG G2 mature transportFromGolgiToOthercompartment, no gene assigned.
- H2O [cytoplasm] + KLMA 20795 translocate 3 [cytoplasm] → KLMA_20795 [endoplasmic reticulum] + KLMA_20795_sp [endoplasmic reticulum]. KLMA_20795 Signal peptidase, no gene assigned.
- KLMA_20795_sp [endoplasmic reticulum] → KLMA 20795 sp [cytoplasm]. KLMA_20795_export sp to cytosol, no gene assigned.
- 8 Ubiquitin for Transfer [cytoplasm] + KLMA_20795_misf_G5 [endoplasmic reticulum] → 8 Ubiquitin [cytoplasm] + KLMA 20795 misf G6 [cytoplasm]. KLMA_20795_Survaliancecplx formation of misfoled protein_Yos9p_Hrd1p_Hrd3p, no gene assigned.
- H2O [cytoplasm] + GTP [cytoplasm] + KLMA 20795 mature[Golgi] [Golgi] → H+ [cytoplasm] + phosphate [cytoplasm] + GDP [cytoplasm] + KLMA_20795_folding [cell envelope]. KLMA 20795 mature LDSV Arf1p Sec3p Sec5p Sec6p Sec8p Sec10p Sec15p Exo70p Exo84p Sec4p Chc1p Clc1p, no gene assigned.
- KLMA_20795_folding [cell envelope] → r 1311 2 fwd complex [cytoplasm]. r_1311_2_fwd_complex_formation, no gene assigned.
- KLMA_20795_folding [cell envelope] → r 1311 2 rvs complex [cytoplasm]. r_1311_2_rvs_complex_formation, no gene assigned.
- KLMA_20795_folding [cell envelope] → r 1312 2 fwd complex [cytoplasm]. r_1312_2_fwd_complex_formation, no gene assigned.
- KLMA_20795_folding [cell envelope] → r 1312 2 rvs complex [cytoplasm]. r_1312_2_rvs_complex_formation, no gene assigned.
- KLMA_20795_folding [cell envelope] → r 1313 2 fwd complex [cytoplasm]. r_1313_2_fwd_complex_formation, no gene assigned.
- KLMA_20795_folding [cell envelope] → r 1313 2 rvs complex [cytoplasm]. r_1313_2_rvs_complex_formation, no gene assigned.
- KLMA_20795_folding [cell envelope] → r 1315 2 fwd complex [cytoplasm]. r_1315_2_fwd_complex_formation, no gene assigned.
- KLMA_20795_folding [cell envelope] → r 1315 2 rvs complex [cytoplasm]. r_1315_2_rvs_complex_formation, no gene assigned.
- KLMA_20795_folding [cell envelope] → r 1316 2 fwd complex [cytoplasm]. r_1316_2_fwd_complex_formation, no gene assigned.
- KLMA_20795_folding [cell envelope] → r 1316 2 rvs complex [cytoplasm]. r_1316_2_rvs_complex_formation, no gene assigned.
- KLMA_20795_folding [cell envelope] → r 1317 2 fwd complex [cytoplasm]. r_1317_2_fwd_complex_formation, no gene assigned.
- KLMA_20795_folding [cell envelope] → r 1317 2 rvs complex [cytoplasm]. r_1317_2_rvs_complex_formation, no gene assigned.
- KLMA_20795_folding [cell envelope] → r 1347 2 fwd complex [cytoplasm]. r_1347_2_fwd_complex_formation, no gene assigned.
- KLMA_20795_folding [cell envelope] → r 1347 2 rvs complex [cytoplasm]. r_1347_2_rvs_complex_formation, no gene assigned.
- KLMA_20795_folding [cell envelope] → r 1400 2 fwd complex [cytoplasm]. r_1400_2_fwd_complex_formation, no gene assigned.
- KLMA_20795_folding [cell envelope] → r 1400 2 rvs complex [cytoplasm]. r_1400_2_rvs_complex_formation, no gene assigned.
- KLMA_20795_folding [cell envelope] → r 1405 6 fwd complex [cytoplasm]. r_1405_6_fwd_complex_formation, no gene assigned.
- KLMA_20795_folding [cell envelope] → r 1405 6 rvs complex [cytoplasm]. r_1405_6_rvs_complex_formation, no gene assigned.
- KLMA_20795_folding [cell envelope] → r 1406 4 fwd complex [cytoplasm]. r_1406_4_fwd_complex_formation, no gene assigned.
- KLMA_20795_folding [cell envelope] → r 1406 4 rvs complex [cytoplasm]. r_1406_4_rvs_complex_formation, no gene assigned.
- KLMA_20795_folding [cell envelope] → r 1407 6 fwd complex [cytoplasm]. r_1407_6_fwd_complex_formation, no gene assigned.
- KLMA_20795_folding [cell envelope] → r 1407 6 rvs complex [cytoplasm]. r_1407_6_rvs_complex_formation, no gene assigned.
- KLMA_20795_folding [cell envelope] → r 1408 5 fwd complex [cytoplasm]. r_1408_5_fwd_complex_formation, no gene assigned.
- KLMA_20795_folding [cell envelope] → r 1408 5 rvs complex [cytoplasm]. r_1408_5_rvs_complex_formation, no gene assigned.
- KLMA_20795_folding [cell envelope] → r 1409 6 fwd complex [cytoplasm]. r_1409_6_fwd_complex_formation, no gene assigned.
- KLMA_20795_folding [cell envelope] → r 1409 6 rvs complex [cytoplasm]. r_1409_6_rvs_complex_formation, no gene assigned.
- KLMA_20795_folding [cell envelope] → r 1410 3 fwd complex [cytoplasm]. r_1410_3_fwd_complex_formation, no gene assigned.
- KLMA_20795_folding [cell envelope] → r 1410 3 rvs complex [cytoplasm]. r_1410_3_rvs_complex_formation, no gene assigned.
- KLMA_20795_folding [cell envelope] → r 1411 3 fwd complex [cytoplasm]. r_1411_3_fwd_complex_formation, no gene assigned.
- KLMA_20795_folding [cell envelope] → r 1411 3 rvs complex [cytoplasm]. r_1411_3_rvs_complex_formation, no gene assigned.
- KLMA_20795_folding [cell envelope] → r 1412 5 fwd complex [cytoplasm]. r_1412_5_fwd_complex_formation, no gene assigned.
- KLMA_20795_folding [cell envelope] → r 1412 5 rvs complex [cytoplasm]. r_1412_5_rvs_complex_formation, no gene assigned.
- KLMA_20795_folding [cell envelope] → r 1413 5 fwd complex [cytoplasm]. r_1413_5_fwd_complex_formation, no gene assigned.
- KLMA_20795_folding [cell envelope] → r 1413 5 rvs complex [cytoplasm]. r_1413_5_rvs_complex_formation, no gene assigned.
- KLMA_20795_folding [cell envelope] → r 1416 5 fwd complex [cytoplasm]. r_1416_5_fwd_complex_formation, no gene assigned.
- KLMA_20795_folding [cell envelope] → r 1416 5 rvs complex [cytoplasm]. r_1416_5_rvs_complex_formation, no gene assigned.
- KLMA_20795_folding [cell envelope] → r 1417 3 fwd complex [cytoplasm]. r_1417_3_fwd_complex_formation, no gene assigned.
- KLMA_20795_folding [cell envelope] → r 1417 3 rvs complex [cytoplasm]. r_1417_3_rvs_complex_formation, no gene assigned.
- KLMA_20795_folding [cell envelope] → r 1418 8 fwd complex [cytoplasm]. r_1418_8_fwd_complex_formation, no gene assigned.
- KLMA_20795_folding [cell envelope] → r 1418 8 rvs complex [cytoplasm]. r_1418_8_rvs_complex_formation, no gene assigned.
- KLMA_20795_folding [cell envelope] → r 1419 6 fwd complex [cytoplasm]. r_1419_6_fwd_complex_formation, no gene assigned.
- KLMA_20795_folding [cell envelope] → r 1419 6 rvs complex [cytoplasm]. r_1419_6_rvs_complex_formation, no gene assigned.
- KLMA_20795_folding [cell envelope] → r 1423 7 fwd complex [cytoplasm]. r_1423_7_fwd_complex_formation, no gene assigned.
- KLMA_20795_folding [cell envelope] → r 1423 7 rvs complex [cytoplasm]. r_1423_7_rvs_complex_formation, no gene assigned.
- KLMA_20795_folding [cell envelope] → r 1424 8 fwd complex [cytoplasm]. r_1424_8_fwd_complex_formation, no gene assigned.
- KLMA_20795_folding [cell envelope] → r 1424 8 rvs complex [cytoplasm]. r_1424_8_rvs_complex_formation, no gene assigned.
- KLMA_20795_folding [cell envelope] → r 1425 14 fwd complex [cytoplasm]. r_1425_14_fwd_complex_formation, no gene assigned.
- KLMA_20795_folding [cell envelope] → r 1425 14 rvs complex [cytoplasm]. r_1425_14_rvs_complex_formation, no gene assigned.
- KLMA_20795_folding [cell envelope] → r 1429 5 fwd complex [cytoplasm]. r_1429_5_fwd_complex_formation, no gene assigned.
- KLMA_20795_folding [cell envelope] → r 1429 5 rvs complex [cytoplasm]. r_1429_5_rvs_complex_formation, no gene assigned.
- H2O [cytoplasm] + KLMA 20798 translocate 3 [cytoplasm] → KLMA_20798 [endoplasmic reticulum] + KLMA_20798_sp [endoplasmic reticulum]. KLMA_20798 Signal peptidase, no gene assigned.
- Glucose(3)Mannose(9)GlucoseNAc(2)-PP-dolichol [endoplasmic reticulum] + KLMA_20798 [endoplasmic reticulum] → dolichyl phosphate[endoplasmic reticulum] + KLMA_20798_G3M9 [endoplasmic reticulum]. KLMA_20798_ERNG_NG_OSTC_complex ER N-glycosylation, no gene assigned.
- KLMA_20798_sp [endoplasmic reticulum] → KLMA 20798 sp [cytoplasm]. KLMA_20798_export sp to cytosol, no gene assigned.
- 8 Ubiquitin for Transfer [cytoplasm] + KLMA_20798_M9_misf_G5 [endoplasmic reticulum] → 8 Ubiquitin [cytoplasm] + KLMA 20798 M9 misf G6 [cytoplasm]. KLMA_20798_M9_Survaliancecplx formation of misfoled protein_Yos9p_Hrd1p_Hrd3p, no gene assigned.
- KLMA 20798 M9 misf G6 [cytoplasm] → 2 N-acetyl-alpha-D-glucosamine 1-phosphate [cytoplasm] + 7 D-mannose [endoplasmic reticulum] + KLMA 20798 misfolding [cytoplasm]. KLMA 20798 M9 ERAD sec Dsk2p Rad23p Png1p Uba1p complex, no gene assigned.
- KLMA 20798 M8 GNG G4 mature[Golgi] [Golgi] → KLMA_20798_folding [mitochondrial membrane]. KLMA 20798 M8 GNG G4 mature transportFromGolgiToOthercompartment, no gene assigned.
- KLMA_20798_folding [mitochondrial membrane] → r 0175 1 complex [cytoplasm]. r_0175_1_complex_formation, no gene assigned.
- KLMA 20808 peptide [cytoplasm] → KLMA 20808 peptide [mitochondrion]. Importing KLMA_20808 into m, no gene assigned.
- KLMA 20808 subunit [mitochondrion] → KLMA 20808 subunit [cytoplasm]. export KLMA_20808 subunit from m, no gene assigned.
- 11 ATP [cytoplasm] + 11 H2O [cytoplasm] + KLMA 20811 translocate 3 [cytoplasm] → 11 H+ [cytoplasm] + 11 ADP [cytoplasm] + 11 phosphate [cytoplasm] + KLMA_20811 [endoplasmic reticulum]. KLMA_20811_Post_translation_PSTA_sec_BIP_NEFS_complex, no gene assigned.
- Glucose(3)Mannose(9)GlucoseNAc(2)-PP-dolichol [endoplasmic reticulum] + KLMA_20811 [endoplasmic reticulum] → dolichyl phosphate[endoplasmic reticulum] + KLMA_20811_G3M9 [endoplasmic reticulum]. KLMA_20811_ERNG_NG_OSTC_complex ER N-glycosylation, no gene assigned.
- 8 Ubiquitin for Transfer [cytoplasm] + KLMA_20811_M9_misf_G5 [endoplasmic reticulum] → 8 Ubiquitin [cytoplasm] + KLMA 20811 M9 misf G6 [cytoplasm]. KLMA_20811_M9_Survaliancecplx formation of misfoled protein_Yos9p_Hrd1p_Hrd3p, no gene assigned.
- KLMA 20811 M9 misf G6 [cytoplasm] → 2 N-acetyl-alpha-D-glucosamine 1-phosphate [cytoplasm] + 7 D-mannose [endoplasmic reticulum] + KLMA 20811 misfolding [cytoplasm]. KLMA 20811 M9 ERAD sec Dsk2p Rad23p Png1p Uba1p complex, no gene assigned.
- KLMA 20811 M8 GNG G4 mature[Golgi] [Golgi] → KLMA 20811 folding [cytoplasm]. KLMA 20811 M8 GNG G4 mature transportFromGolgiToOthercompartment, no gene assigned.
- KLMA 20817 peptide [cytoplasm] → KLMA 20817 peptide [mitochondrion]. Importing KLMA_20817 into m, no gene assigned.
- KLMA 20817 subunit [mitochondrion] → KLMA 20817 subunit [cytoplasm]. export KLMA_20817 subunit from m, no gene assigned.
- H2O [cytoplasm] + KLMA 20826 translocate 3 [cytoplasm] → KLMA_20826 [endoplasmic reticulum] + KLMA_20826_sp [endoplasmic reticulum]. KLMA_20826 Signal peptidase, no gene assigned.
- dolichyl D-mannosyl phosphate [endoplasmic reticulum] + KLMA_20826 [endoplasmic reticulum] → dolichyl phosphate[endoplasmic reticulum] + KLMA_20826_OG_M1 [endoplasmic reticulum]. KLMA_20826_OG_EROG_Pmt2p_Pmt5p_Pmt1p_Pmt6p_Pmt4p_Pmt3p_complex ER O-glycosylation, no gene assigned.
- 4 Glucose(3)Mannose(9)GlucoseNAc(2)-PP-dolichol [endoplasmic reticulum] + KLMA_20826_OG_M1 [endoplasmic reticulum] → 4 dolichyl phosphate[endoplasmic reticulum] + KLMA_20826_OG_M1_G3M9 [endoplasmic reticulum]. KLMA_20826_OG_M1_ERNG_NG_OSTC_complex ER N-glycosylation, no gene assigned.
- KLMA_20826_sp [endoplasmic reticulum] → KLMA 20826 sp [cytoplasm]. KLMA_20826_export sp to cytosol, no gene assigned.
- 8 Ubiquitin for Transfer [cytoplasm] + KLMA_20826_OG_M1_M9_misf_G5 [endoplasmic reticulum] → 8 Ubiquitin [cytoplasm] + KLMA 20826 OG M1 M9 misf G6 [cytoplasm]. KLMA_20826_OG_M1_M9_Survaliancecplx formation of misfoled protein_Yos9p_Hrd1p_Hrd3p, no gene assigned.
- KLMA 20826 OG M1 M9 misf G6 [cytoplasm] → 8 N-acetyl-alpha-D-glucosamine 1-phosphate [cytoplasm] + 29 D-mannose [endoplasmic reticulum] + KLMA 20826 misfolding [cytoplasm]. KLMA 20826 OG M1 M9 ERAD sec Dsk2p Rad23p Png1p Uba1p complex, no gene assigned.
- H2O [cytoplasm] + GTP [cytoplasm] + KLMA 20826 OG M1 M8 GNG G4 GOG G2 mature[Golgi] [Golgi] → H+ [cytoplasm] + phosphate [cytoplasm] + GDP [cytoplasm] + KLMA_20826_folding [cell envelope]. KLMA 20826 OG M1 M8 GNG G4 GOG G2 mature LDSV Arf1p Sec3p Sec5p Sec6p Sec8p Sec10p Sec15p Exo70p Exo84p Sec4p Chc1p Clc1p, no gene assigned.
- KLMA_20826_folding [cell envelope] → r 1310 4 fwd complex [cytoplasm]. r_1310_4_fwd_complex_formation, no gene assigned.
- KLMA_20826_folding [cell envelope] → r 1310 4 rvs complex [cytoplasm]. r_1310_4_rvs_complex_formation, no gene assigned.
- KLMA_20826_folding [cell envelope] → r 1360 4 fwd complex [cytoplasm]. r_1360_4_fwd_complex_formation, no gene assigned.
- KLMA_20826_folding [cell envelope] → r 1360 4 rvs complex [cytoplasm]. r_1360_4_rvs_complex_formation, no gene assigned.
- KLMA_20826_folding [cell envelope] → r 1478 6 fwd complex [cytoplasm]. r_1478_6_fwd_complex_formation, no gene assigned.
- KLMA_20826_folding [cell envelope] → r 1478 6 rvs complex [cytoplasm]. r_1478_6_rvs_complex_formation, no gene assigned.
- H2O [cytoplasm] + KLMA 20829 translocate 3 [cytoplasm] → KLMA_20829 [endoplasmic reticulum] + KLMA_20829_sp [endoplasmic reticulum]. KLMA_20829 Signal peptidase, no gene assigned.
- KLMA_20829_sp [endoplasmic reticulum] → KLMA 20829 sp [cytoplasm]. KLMA_20829_export sp to cytosol, no gene assigned.
- 8 Ubiquitin for Transfer [cytoplasm] + KLMA_20829_DSB_M9_misf_G5 [endoplasmic reticulum] → 8 Ubiquitin [cytoplasm] + KLMA 20829 DSB M9 misf G6 [cytoplasm]. KLMA_20829_DSB_M9_Survaliancecplx formation of misfoled protein_Yos9p_Hrd1p_Hrd3p, no gene assigned.
- KLMA 20829 DSB M9 misf G6 [cytoplasm] → 18 N-acetyl-alpha-D-glucosamine 1-phosphate [cytoplasm] + 63 D-mannose [endoplasmic reticulum] + KLMA 20829 misfolding [cytoplasm]. KLMA 20829 DSB M9 ERAD sec Dsk2p Rad23p Png1p Uba1p complex, no gene assigned.
- H2O [cytoplasm] + GTP [cytoplasm] + KLMA 20829 DSB M8 GNG G4 mature[Golgi] [Golgi] → H+ [cytoplasm] + phosphate [cytoplasm] + GDP [cytoplasm] + KLMA_20829_DSB_M8_GNG_G4_mature [cell envelope]. KLMA 20829 DSB M8 GNG G4 mature HDSVI Arf1p Pep12p Swa2p Chc1p Clc1p Apl4p Apl2p Apm1p Aps1p, no gene assigned.
- H2O [cytoplasm] + GTP [cytoplasm] + KLMA_20829_DSB_M8_GNG_G4_mature [cell envelope] → H+ [cytoplasm] + phosphate [cytoplasm] + GDP [cytoplasm] + KLMA 20829 folding [extracellular]. KLMA 20829 DSB M8 GNG G4 mature HDSVII Vps1p Chc1p Clc1p, no gene assigned.
- KLMA 20829 folding [extracellular] → r 1140 2 complex [cytoplasm]. r_1140_2_complex_formation, no gene assigned.
- KLMA 20829 folding [extracellular] → r 1215 complex [cytoplasm]. r_1215_complex_formation, no gene assigned.
- KLMA 20829 folding [extracellular] → r 1216 complex [cytoplasm]. r_1216_complex_formation, no gene assigned.
- 15 ATP [cytoplasm] + 15 H2O [cytoplasm] + KLMA 20830 translocate 3 [cytoplasm] → 15 H+ [cytoplasm] + 15 ADP [cytoplasm] + 15 phosphate [cytoplasm] + KLMA_20830 [endoplasmic reticulum]. KLMA_20830_Post_translation_PSTA_sec_BIP_NEFS_complex, no gene assigned.
- 8 Ubiquitin for Transfer [cytoplasm] + KLMA_20830_misf_G5 [endoplasmic reticulum] → 8 Ubiquitin [cytoplasm] + KLMA 20830 misf G6 [cytoplasm]. KLMA_20830_Survaliancecplx formation of misfoled protein_Yos9p_Hrd1p_Hrd3p, no gene assigned.
- H2O [cytoplasm] + GTP [cytoplasm] + KLMA 20830 mature[Golgi] [Golgi] → H+ [cytoplasm] + phosphate [cytoplasm] + GDP [cytoplasm] + KLMA_20830_folding [cell envelope]. KLMA 20830 mature LDSV Arf1p Sec3p Sec5p Sec6p Sec8p Sec10p Sec15p Exo70p Exo84p Sec4p Chc1p Clc1p, no gene assigned.
- KLMA_20830_folding [cell envelope] → r 1321 14 fwd complex [cytoplasm]. r_1321_14_fwd_complex_formation, no gene assigned.
- KLMA_20830_folding [cell envelope] → r 1321 14 rvs complex [cytoplasm]. r_1321_14_rvs_complex_formation, no gene assigned.
- KLMA_20830_folding [cell envelope] → r 1323 14 fwd complex [cytoplasm]. r_1323_14_fwd_complex_formation, no gene assigned.
- KLMA_20830_folding [cell envelope] → r 1323 14 rvs complex [cytoplasm]. r_1323_14_rvs_complex_formation, no gene assigned.
- KLMA_20830_folding [cell envelope] → r 1324 14 fwd complex [cytoplasm]. r_1324_14_fwd_complex_formation, no gene assigned.
- KLMA_20830_folding [cell envelope] → r 1324 14 rvs complex [cytoplasm]. r_1324_14_rvs_complex_formation, no gene assigned.
- KLMA_20830_folding [cell envelope] → r 1331 14 fwd complex [cytoplasm]. r_1331_14_fwd_complex_formation, no gene assigned.
- KLMA_20830_folding [cell envelope] → r 1331 14 rvs complex [cytoplasm]. r_1331_14_rvs_complex_formation, no gene assigned.
- KLMA_20830_folding [cell envelope] → r 1334 14 fwd complex [cytoplasm]. r_1334_14_fwd_complex_formation, no gene assigned.
- KLMA_20830_folding [cell envelope] → r 1334 14 rvs complex [cytoplasm]. r_1334_14_rvs_complex_formation, no gene assigned.
- KLMA_20830_folding [cell envelope] → r 1335 14 fwd complex [cytoplasm]. r_1335_14_fwd_complex_formation, no gene assigned.
- KLMA_20830_folding [cell envelope] → r 1335 14 rvs complex [cytoplasm]. r_1335_14_rvs_complex_formation, no gene assigned.
- KLMA_20830_folding [cell envelope] → r 1336 14 fwd complex [cytoplasm]. r_1336_14_fwd_complex_formation, no gene assigned.
- KLMA_20830_folding [cell envelope] → r 1336 14 rvs complex [cytoplasm]. r_1336_14_rvs_complex_formation, no gene assigned.
- KLMA_20830_folding [cell envelope] → r 1337 14 fwd complex [cytoplasm]. r_1337_14_fwd_complex_formation, no gene assigned.
- KLMA_20830_folding [cell envelope] → r 1337 14 rvs complex [cytoplasm]. r_1337_14_rvs_complex_formation, no gene assigned.
- KLMA_20830_folding [cell envelope] → r 1338 14 fwd complex [cytoplasm]. r_1338_14_fwd_complex_formation, no gene assigned.
- KLMA_20830_folding [cell envelope] → r 1338 14 rvs complex [cytoplasm]. r_1338_14_rvs_complex_formation, no gene assigned.
- KLMA_20830_folding [cell envelope] → r 1339 14 fwd complex [cytoplasm]. r_1339_14_fwd_complex_formation, no gene assigned.
- KLMA_20830_folding [cell envelope] → r 1339 14 rvs complex [cytoplasm]. r_1339_14_rvs_complex_formation, no gene assigned.
- KLMA_20830_folding [cell envelope] → r 1343 14 fwd complex [cytoplasm]. r_1343_14_fwd_complex_formation, no gene assigned.
- KLMA_20830_folding [cell envelope] → r 1343 14 rvs complex [cytoplasm]. r_1343_14_rvs_complex_formation, no gene assigned.
- KLMA_20830_folding [cell envelope] → r 1344 14 fwd complex [cytoplasm]. r_1344_14_fwd_complex_formation, no gene assigned.
- KLMA_20830_folding [cell envelope] → r 1344 14 rvs complex [cytoplasm]. r_1344_14_rvs_complex_formation, no gene assigned.
- KLMA_20830_folding [cell envelope] → r 1350 14 fwd complex [cytoplasm]. r_1350_14_fwd_complex_formation, no gene assigned.
- KLMA_20830_folding [cell envelope] → r 1350 14 rvs complex [cytoplasm]. r_1350_14_rvs_complex_formation, no gene assigned.
- KLMA_20830_folding [cell envelope] → r 1355 14 fwd complex [cytoplasm]. r_1355_14_fwd_complex_formation, no gene assigned.
- KLMA_20830_folding [cell envelope] → r 1355 14 rvs complex [cytoplasm]. r_1355_14_rvs_complex_formation, no gene assigned.
- KLMA_20830_folding [cell envelope] → r 1380 12 fwd complex [cytoplasm]. r_1380_12_fwd_complex_formation, no gene assigned.
- KLMA_20830_folding [cell envelope] → r 1380 12 rvs complex [cytoplasm]. r_1380_12_rvs_complex_formation, no gene assigned.
- KLMA_20830_folding [cell envelope] → r 1381 12 fwd complex [cytoplasm]. r_1381_12_fwd_complex_formation, no gene assigned.
- KLMA_20830_folding [cell envelope] → r 1381 12 rvs complex [cytoplasm]. r_1381_12_rvs_complex_formation, no gene assigned.
- KLMA_20830_folding [cell envelope] → r 1382 15 fwd complex [cytoplasm]. r_1382_15_fwd_complex_formation, no gene assigned.
- KLMA_20830_folding [cell envelope] → r 1382 15 rvs complex [cytoplasm]. r_1382_15_rvs_complex_formation, no gene assigned.
- KLMA_20830_folding [cell envelope] → r 1390 14 fwd complex [cytoplasm]. r_1390_14_fwd_complex_formation, no gene assigned.
- KLMA_20830_folding [cell envelope] → r 1390 14 rvs complex [cytoplasm]. r_1390_14_rvs_complex_formation, no gene assigned.
- KLMA_20830_folding [cell envelope] → r 1398 14 fwd complex [cytoplasm]. r_1398_14_fwd_complex_formation, no gene assigned.
- KLMA_20830_folding [cell envelope] → r 1398 14 rvs complex [cytoplasm]. r_1398_14_rvs_complex_formation, no gene assigned.
- KLMA_20830_folding [cell envelope] → r 1562 14 fwd complex [cytoplasm]. r_1562_14_fwd_complex_formation, no gene assigned.
- KLMA_20830_folding [cell envelope] → r 1562 14 rvs complex [cytoplasm]. r_1562_14_rvs_complex_formation, no gene assigned.
- KLMA_20830_folding [cell envelope] → r 1568 14 fwd complex [cytoplasm]. r_1568_14_fwd_complex_formation, no gene assigned.
- KLMA_20830_folding [cell envelope] → r 1568 14 rvs complex [cytoplasm]. r_1568_14_rvs_complex_formation, no gene assigned.
- KLMA_20830_folding [cell envelope] → r 1569 14 fwd complex [cytoplasm]. r_1569_14_fwd_complex_formation, no gene assigned.
- KLMA_20830_folding [cell envelope] → r 1569 14 rvs complex [cytoplasm]. r_1569_14_rvs_complex_formation, no gene assigned.
- KLMA_20830_folding [cell envelope] → r 1585 14 fwd complex [cytoplasm]. r_1585_14_fwd_complex_formation, no gene assigned.
- KLMA_20830_folding [cell envelope] → r 1585 14 rvs complex [cytoplasm]. r_1585_14_rvs_complex_formation, no gene assigned.
- KLMA_20830_folding [cell envelope] → r 1586 14 fwd complex [cytoplasm]. r_1586_14_fwd_complex_formation, no gene assigned.
- KLMA_20830_folding [cell envelope] → r 1586 14 rvs complex [cytoplasm]. r_1586_14_rvs_complex_formation, no gene assigned.
- KLMA_20830_folding [cell envelope] → r 1588 14 fwd complex [cytoplasm]. r_1588_14_fwd_complex_formation, no gene assigned.
- KLMA_20830_folding [cell envelope] → r 1588 14 rvs complex [cytoplasm]. r_1588_14_rvs_complex_formation, no gene assigned.
- H2O [cytoplasm] + KLMA 20833 translocate 3 [cytoplasm] → KLMA_20833 [endoplasmic reticulum] + KLMA_20833_sp [endoplasmic reticulum]. KLMA_20833 Signal peptidase, no gene assigned.
- 2 Glucose(3)Mannose(9)GlucoseNAc(2)-PP-dolichol [endoplasmic reticulum] + KLMA_20833 [endoplasmic reticulum] → 2 dolichyl phosphate[endoplasmic reticulum] + KLMA_20833_G3M9 [endoplasmic reticulum]. KLMA_20833_ERNG_NG_OSTC_complex ER N-glycosylation, no gene assigned.
- KLMA_20833_sp [endoplasmic reticulum] → KLMA 20833 sp [cytoplasm]. KLMA_20833_export sp to cytosol, no gene assigned.
- 8 Ubiquitin for Transfer [cytoplasm] + KLMA_20833_M9_misf_G5 [endoplasmic reticulum] → 8 Ubiquitin [cytoplasm] + KLMA 20833 M9 misf G6 [cytoplasm]. KLMA_20833_M9_Survaliancecplx formation of misfoled protein_Yos9p_Hrd1p_Hrd3p, no gene assigned.
- KLMA 20833 M9 misf G6 [cytoplasm] → 4 N-acetyl-alpha-D-glucosamine 1-phosphate [cytoplasm] + 14 D-mannose [endoplasmic reticulum] + KLMA 20833 misfolding [cytoplasm]. KLMA 20833 M9 ERAD sec Dsk2p Rad23p Png1p Uba1p complex, no gene assigned.
- H2O [cytoplasm] + GTP [cytoplasm] + KLMA 20833 M8 GNG G4 mature[Golgi] [Golgi] → H+ [cytoplasm] + phosphate [cytoplasm] + GDP [cytoplasm] + KLMA_20833_folding [cell envelope]. KLMA 20833 M8 GNG G4 mature LDSV Arf1p Sec3p Sec5p Sec6p Sec8p Sec10p Sec15p Exo70p Exo84p Sec4p Chc1p Clc1p, no gene assigned.
- KLMA_20833_folding [cell envelope] → r 1318 10 complex [cytoplasm]. r_1318_10_complex_formation, no gene assigned.
- KLMA_20833_folding [cell envelope] → r 1319 10 fwd complex [cytoplasm]. r_1319_10_fwd_complex_formation, no gene assigned.
- KLMA_20833_folding [cell envelope] → r 1319 10 rvs complex [cytoplasm]. r_1319_10_rvs_complex_formation, no gene assigned.
- KLMA_20833_folding [cell envelope] → r 1327 10 complex [cytoplasm]. r_1327_10_complex_formation, no gene assigned.
- KLMA_20833_folding [cell envelope] → r 1330 10 complex [cytoplasm]. r_1330_10_complex_formation, no gene assigned.
- KLMA_20833_folding [cell envelope] → r 1332 5 complex [cytoplasm]. r_1332_5_complex_formation, no gene assigned.
- KLMA_20833_folding [cell envelope] → r 1342 10 complex [cytoplasm]. r_1342_10_complex_formation, no gene assigned.
- KLMA_20833_folding [cell envelope] → r 1345 5 complex [cytoplasm]. r_1345_5_complex_formation, no gene assigned.
- KLMA_20833_folding [cell envelope] → r 1354 10 complex [cytoplasm]. r_1354_10_complex_formation, no gene assigned.
- KLMA_20833_folding [cell envelope] → r 1356 8 complex [cytoplasm]. r_1356_8_complex_formation, no gene assigned.
- KLMA_20833_folding [cell envelope] → r 1357 11 complex [cytoplasm]. r_1357_11_complex_formation, no gene assigned.
- KLMA_20833_folding [cell envelope] → r 1361 10 complex [cytoplasm]. r_1361_10_complex_formation, no gene assigned.
- KLMA_20833_folding [cell envelope] → r 1363 11 complex [cytoplasm]. r_1363_11_complex_formation, no gene assigned.
- KLMA_20833_folding [cell envelope] → r 1364 10 complex [cytoplasm]. r_1364_10_complex_formation, no gene assigned.
- KLMA_20833_folding [cell envelope] → r 1365 10 complex [cytoplasm]. r_1365_10_complex_formation, no gene assigned.
- KLMA_20833_folding [cell envelope] → r 1367 11 complex [cytoplasm]. r_1367_11_complex_formation, no gene assigned.
- KLMA_20833_folding [cell envelope] → r 1368 8 complex [cytoplasm]. r_1368_8_complex_formation, no gene assigned.
- KLMA_20833_folding [cell envelope] → r 1369 10 complex [cytoplasm]. r_1369_10_complex_formation, no gene assigned.
- KLMA_20833_folding [cell envelope] → r 1371 10 complex [cytoplasm]. r_1371_10_complex_formation, no gene assigned.
- KLMA_20833_folding [cell envelope] → r 1373 10 complex [cytoplasm]. r_1373_10_complex_formation, no gene assigned.
- KLMA_20833_folding [cell envelope] → r 1374 10 complex [cytoplasm]. r_1374_10_complex_formation, no gene assigned.
- KLMA_20833_folding [cell envelope] → r 1375 10 complex [cytoplasm]. r_1375_10_complex_formation, no gene assigned.
- KLMA_20833_folding [cell envelope] → r 1376 10 complex [cytoplasm]. r_1376_10_complex_formation, no gene assigned.
- KLMA_20833_folding [cell envelope] → r 1377 11 complex [cytoplasm]. r_1377_11_complex_formation, no gene assigned.
- KLMA_20833_folding [cell envelope] → r 1378 11 complex [cytoplasm]. r_1378_11_complex_formation, no gene assigned.
- KLMA_20833_folding [cell envelope] → r 1379 10 complex [cytoplasm]. r_1379_10_complex_formation, no gene assigned.
- KLMA_20833_folding [cell envelope] → r 1394 2 fwd complex [cytoplasm]. r_1394_2_fwd_complex_formation, no gene assigned.
- KLMA_20833_folding [cell envelope] → r 1394 2 rvs complex [cytoplasm]. r_1394_2_rvs_complex_formation, no gene assigned.
- KLMA_20833_folding [cell envelope] → r 1401 10 complex [cytoplasm]. r_1401_10_complex_formation, no gene assigned.
- KLMA_20833_folding [cell envelope] → r 1402 10 complex [cytoplasm]. r_1402_10_complex_formation, no gene assigned.
- KLMA_20833_folding [cell envelope] → r 1403 10 complex [cytoplasm]. r_1403_10_complex_formation, no gene assigned.
- KLMA_20833_folding [cell envelope] → r 1559 10 complex [cytoplasm]. r_1559_10_complex_formation, no gene assigned.
- KLMA_20833_folding [cell envelope] → r 1560 10 complex [cytoplasm]. r_1560_10_complex_formation, no gene assigned.
- H2O [cytoplasm] + KLMA 30001 translocate 3 [cytoplasm] → KLMA_30001 [endoplasmic reticulum] + KLMA_30001_sp [endoplasmic reticulum]. KLMA_30001 Signal peptidase, no gene assigned.
- 3 Glucose(3)Mannose(9)GlucoseNAc(2)-PP-dolichol [endoplasmic reticulum] + KLMA_30001 [endoplasmic reticulum] → 3 dolichyl phosphate[endoplasmic reticulum] + KLMA_30001_G3M9 [endoplasmic reticulum]. KLMA_30001_ERNG_NG_OSTC_complex ER N-glycosylation, no gene assigned.
- KLMA_30001_sp [endoplasmic reticulum] → KLMA 30001 sp [cytoplasm]. KLMA_30001_export sp to cytosol, no gene assigned.